A KEGG organism pathway
Organism: Paenibacillus dendritiformis (Prokaryotes > Bacteria > Bacilli > Paenibacillus)
Derived from the reference map by orthology, which does not show that the pathway is active here.
Only part of this genome's gene assignments is listed here. (part 1 of 2)

[Reaction sequence 1]
1) Uroporphyrinogen III => Precorrin 2. 2 S-Adenosyl-L-methionine + Uroporphyrinogen III <=> 2 S-Adenosyl-L-homocysteine + Precorrin 2 (R03194, EC 2.1.1.107). Catalysed by uroporphyrinogen III methyltransferase / synthase: cobA (QJQ58_01815), cobA (QJQ58_14835).
2) Precorrin 2 => Sirohydrochlorin. Precorrin 2 + NAD+ <=> Sirohydrochlorin + NADH + H+ (R03947, EC 1.3.1.76). Catalysed by precorrin-2 dehydrogenase: QJQ58_14845.
3) Sirohydrochlorin => Cobalt-sirohydrochlorin. Sirohydrochlorin + Cobalt ion <=> Cobalt-sirohydrochlorin + 2 H+ (R05807, EC 4.99.1.3). Catalysed by sirohydrochlorin cobaltochelatase: QJQ58_01820.
4) Cobalt-sirohydrochlorin => Cobalt-factor III. Cobalt-sirohydrochlorin + S-Adenosyl-L-methionine <=> Cobalt-factor III + S-Adenosyl-L-homocysteine (R05808, EC 2.1.1.151). Catalysed by precorrin-2/cobalt-factor-2 C20-methyltransferase: QJQ58_01825.
5) Cobalt-factor III => Cobalt-precorrin 4. S-Adenosyl-L-methionine + Cobalt-factor III + Reduced acceptor <=> S-Adenosyl-L-homocysteine + Cobalt-precorrin 4 + Acceptor (R11580, EC 2.1.1.272). Catalysed by precorrin-3B C17-methyltransferase / cobalt-factor III methyltransferase: cobJ (QJQ58_01805).
6) Cobalt-precorrin 4 => Cobalt-precorrin 5A. Cobalt-precorrin 4 + S-Adenosyl-L-methionine <=> Cobalt-precorrin 5A + S-Adenosyl-L-homocysteine (R05810, EC 2.1.1.271). Catalysed by precorrin-4/cobalt-precorrin-4 C11-methyltransferase: QJQ58_01795.
7) Cobalt-precorrin 5A => Cobalt-precorrin 5B. Cobalt-precorrin 5A + H2O <=> Cobalt-precorrin 5B + Acetaldehyde (R07772, EC 3.7.1.12). Catalysed by cobalt-precorrin 5A hydrolase: QJQ58_01800.
8) Cobalt-precorrin 5B => Cobalt-precorrin 6. Cobalt-precorrin 5B + S-Adenosyl-L-methionine <=> Cobalt-precorrin 6 + S-Adenosyl-L-homocysteine (R07773, EC 2.1.1.195). Catalysed by cobalt-precorrin-5B (C1)-methyltransferase: cbiD (QJQ58_01780).
9) Cobalt-precorrin 6 => Cobalt-dihydro-precorrin 6. Cobalt-precorrin 6 + NADH + H+ <=> Cobalt-dihydro-precorrin 6 + NAD+ (R05812, EC 1.3.1.106). Catalysed by precorrin-6A/cobalt-precorrin-6A reductase: cobK (QJQ58_01810).
10) Cobalt-dihydro-precorrin 6 => Cobalt-precorrin 7. Cobalt-dihydro-precorrin 6 + S-Adenosyl-L-methionine <=> Cobalt-precorrin 7 + S-Adenosyl-L-homocysteine + CO2 (R07774, EC 2.1.1.196). Catalysed by cobalt-precorrin-6B (C15)-methyltransferase: QJQ58_01790.
11) Cobalt-precorrin 7 => Cobalt-precorrin 8. Cobalt-precorrin 7 + S-Adenosyl-L-methionine <=> Cobalt-precorrin 8 + S-Adenosyl-L-homocysteine (R07775, EC 2.1.1.289). Catalysed by cobalt-precorrin-7 (C5)-methyltransferase: QJQ58_01785.
12) Cobalt-precorrin 8 <=> Cobyrinate (R05814, EC 5.4.99.60). Catalysed by precorrin-8X/cobalt-precorrin-8 methylmutase: QJQ58_01775.
13) Cobyrinate => Cob(II)yrinate a,c diamide. Cobyrinate + 2 L-Glutamine + 2 ATP + 2 H2O <=> Cob(II)yrinate a,c diamide + 2 L-Glutamate + 2 ADP + 2 Orthophosphate (R05815, EC 6.3.5.11). Catalysed by cobyrinic acid a,c-diamide synthase: QJQ58_20105.

[Reaction sequence 2]
1) Malonyl-[acyl-carrier protein] => Malonyl-[acp] methyl ester. S-Adenosyl-L-methionine + Malonyl-[acyl-carrier protein] <=> S-Adenosyl-L-homocysteine + Malonyl-[acp] methyl ester (R09543, EC 2.1.1.197). Catalysed by malonyl-CoA O-methyltransferase: QJQ58_19385.
2) Malonyl-[acp] methyl ester => 3-Ketoglutaryl-[acp] methyl ester. Malonyl-[acp] methyl ester + Malonyl-[acyl-carrier protein] <=> 3-Ketoglutaryl-[acp] methyl ester + CO2 + Acyl-carrier protein (R10115, EC 2.3.1.179). Catalysed by 3-oxoacyl-[acyl-carrier-protein] synthase II: fabF (QJQ58_11700), fabF (QJQ58_16880).
3) 3-Ketoglutaryl-[acp] methyl ester => 3-Hydroxyglutaryl-[acp] methyl ester. 3-Ketoglutaryl-[acp] methyl ester + NADPH + H+ <=> 3-Hydroxyglutaryl-[acp] methyl ester + NADP+ (R10116, EC 1.1.1.100). Catalysed by 3-oxoacyl-[acyl-carrier protein] reductase: QJQ58_03060, fabG (QJQ58_07540), QJQ58_11125, fabG (QJQ58_11710), QJQ58_15885, fabG (QJQ58_15940), QJQ58_26750.
4) 3-Hydroxyglutaryl-[acp] methyl ester => Enoylglutaryl-[acp] methyl ester. 3-Hydroxyglutaryl-[acp] methyl ester <=> Enoylglutaryl-[acp] methyl ester + H2O (R10117, EC 4.2.1.59). Catalysed by 3-hydroxyacyl-[acyl-carrier-protein] dehydratase: QJQ58_10465, QJQ58_17935, fabZ (QJQ58_24805).
5) Enoylglutaryl-[acp] methyl ester => Glutaryl-[acp] methyl ester. Enoylglutaryl-[acp] methyl ester + NADPH + H+ <=> Glutaryl-[acp] methyl ester + NADP+ (R10118, EC 1.3.1.10). Catalysed by enoyl-[acyl-carrier protein] reductase I: fabI (QJQ58_19600).
6) Glutaryl-[acp] methyl ester => 3-Ketopimeloyl-[acp] methyl ester. Glutaryl-[acp] methyl ester + Malonyl-[acyl-carrier protein] <=> 3-Ketopimeloyl-[acp] methyl ester + CO2 + Acyl-carrier protein (R10119, EC 2.3.1.179). Catalysed by 3-oxoacyl-[acyl-carrier-protein] synthase II: fabF.
7) 3-Ketopimeloyl-[acp] methyl ester => 3-Hydroxypimeloyl-[acp] methyl ester. 3-Ketopimeloyl-[acp] methyl ester + NADPH + H+ <=> 3-Hydroxypimeloyl-[acp] methyl ester + NADP+ (R10120, EC 1.1.1.100). Catalysed by 3-oxoacyl-[acyl-carrier protein] reductase: QJQ58_03060, fabG, QJQ58_11125, QJQ58_15885, QJQ58_26750.
8) 3-Hydroxypimeloyl-[acp] methyl ester => Enoylpimeloyl-[acp] methyl ester. 3-Hydroxypimeloyl-[acp] methyl ester <=> Enoylpimeloyl-[acp] methyl ester + H2O (R10121, EC 4.2.1.59). Catalysed by 3-hydroxyacyl-[acyl-carrier-protein] dehydratase: QJQ58_10465, QJQ58_17935, fabZ.
9) Enoylpimeloyl-[acp] methyl ester => Pimeloyl-[acyl-carrier protein] methyl ester. Enoylpimeloyl-[acp] methyl ester + NADPH + H+ <=> Pimeloyl-[acyl-carrier protein] methyl ester + NADP+ (R10122, EC 1.3.1.10). Catalysed by enoyl-[acyl-carrier protein] reductase I: fabI.
10) Pimeloyl-[acyl-carrier protein] methyl ester => Pimeloyl-[acyl-carrier protein]. Pimeloyl-[acyl-carrier protein] methyl ester + H2O <=> Pimeloyl-[acyl-carrier protein] + Methanol (R09725, EC 3.1.1.85). Catalysed by pimeloyl-[acyl-carrier protein] methyl ester esterase: QJQ58_19390.

[Reaction sequence 3]
1) GTP => 2,5-Diamino-6-(5-phospho-D-ribosylamino)pyrimidin-4(3H)-one. GTP + 4 H2O <=> Formate + 2,5-Diamino-6-(5-phospho-D-ribosylamino)pyrimidin-4(3H)-one + 2 Orthophosphate (R00425, EC 3.5.4.25). Catalysed by 3,4-dihydroxy 2-butanone 4-phosphate synthase / GTP cyclohydrolase II: QJQ58_03925.
2) 2,5-Diamino-6-(5-phospho-D-ribosylamino)pyrimidin-4(3H)-one => 5-Amino-6-(5'-phosphoribosylamino)uracil. 2,5-Diamino-6-(5-phospho-D-ribosylamino)pyrimidin-4(3H)-one + H2O <=> 5-Amino-6-(5'-phosphoribosylamino)uracil + Ammonia (R03459, EC 3.5.4.26). Catalysed by diaminohydroxyphosphoribosylaminopyrimidine deaminase / 5-amino-6-(5-phosphoribosylamino)uracil reductase: ribD (QJQ58_03915).
3) 5-Amino-6-(5'-phosphoribosylamino)uracil => 5-Amino-6-(5'-phospho-D-ribitylamino)uracil. 5-Amino-6-(5'-phospho-D-ribitylamino)uracil + NADP+ <=> 5-Amino-6-(5'-phosphoribosylamino)uracil + NADPH + H+ (R03458, EC 1.1.1.193). Catalysed by diaminohydroxyphosphoribosylaminopyrimidine deaminase / 5-amino-6-(5-phosphoribosylamino)uracil reductase: ribD.
4) 5-Amino-6-(5'-phospho-D-ribitylamino)uracil => 5-Amino-6-(1-D-ribitylamino)uracil. 5-Amino-6-(5'-phospho-D-ribitylamino)uracil + H2O <=> 5-Amino-6-(1-D-ribitylamino)uracil + Orthophosphate (R07280, EC 3.1.3.104). Catalysed by 5-amino-6-(5-phospho-D-ribitylamino)uracil phosphatase: QJQ58_16015.
5) New starting compound: D-Ribulose 5-phosphate => L-3,4-Dihydroxybutan-2-one 4-phosphate. D-Ribulose 5-phosphate <=> L-3,4-Dihydroxybutan-2-one 4-phosphate + Formate (R07281, EC 4.1.99.12). Catalysed by 3,4-dihydroxy 2-butanone 4-phosphate synthase / GTP cyclohydrolase II: QJQ58_03925.
6) 5-Amino-6-(1-D-ribitylamino)uracil + L-3,4-Dihydroxybutan-2-one 4-phosphate => 6,7-Dimethyl-8-(D-ribityl)lumazine. 5-Amino-6-(1-D-ribitylamino)uracil + L-3,4-Dihydroxybutan-2-one 4-phosphate <=> 6,7-Dimethyl-8-(D-ribityl)lumazine + 2 H2O + Orthophosphate (R04457, EC 2.5.1.78). Catalysed by 6,7-dimethyl-8-ribityllumazine synthase: ribE (QJQ58_03930).
7) 6,7-Dimethyl-8-(D-ribityl)lumazine => Riboflavin. 2 6,7-Dimethyl-8-(D-ribityl)lumazine <=> Riboflavin + 5-Amino-6-(1-D-ribitylamino)uracil (R00066, EC 2.5.1.9). Catalysed by riboflavin synthase: ribE (QJQ58_03920).
8) Riboflavin => FMN. ATP + Riboflavin <=> ADP + FMN (R00549, EC 2.7.1.26). Catalysed by riboflavin kinase / FMN adenylyltransferase: QJQ58_11215.
9) FMN => FAD. ATP + FMN <=> Diphosphate + FAD (R00161, EC 2.7.7.2). Catalysed by riboflavin kinase / FMN adenylyltransferase: QJQ58_11215.

[Reaction sequence 4]
1) L-Glutamyl-tRNA(Glu) => (S)-4-Amino-5-oxopentanoate. L-Glutamyl-tRNA(Glu) + NADPH + H+ <=> (S)-4-Amino-5-oxopentanoate + tRNA(Glu) + NADP+ (R04109, EC 1.2.1.70). Catalysed by glutamyl-tRNA reductase: hemA (QJQ58_14855).
2) (S)-4-Amino-5-oxopentanoate => 5-Aminolevulinate. 5-Aminolevulinate <=> (S)-4-Amino-5-oxopentanoate (R02272, EC 5.4.3.8). Catalysed by glutamate-1-semialdehyde 2,1-aminomutase: hemL (QJQ58_14820), QJQ58_18940.
3) 5-Aminolevulinate => Porphobilinogen. 2 5-Aminolevulinate <=> Porphobilinogen + 2 H2O (R00036, EC 4.2.1.24). Catalysed by porphobilinogen synthase: hemB (QJQ58_14830).
4) Porphobilinogen => Hydroxymethylbilane. 4 Porphobilinogen + H2O <=> Hydroxymethylbilane + 4 Ammonia (R00084, EC 2.5.1.61). Catalysed by hydroxymethylbilane synthase: hemC (QJQ58_14840).
5) Hydroxymethylbilane => Uroporphyrinogen III. Hydroxymethylbilane <=> Uroporphyrinogen III + H2O (R03165, EC 4.2.1.75). Catalysed by uroporphyrinogen-III synthase: QJQ58_27715; uroporphyrinogen III methyltransferase / synthase: cobA.
6) Uroporphyrinogen III => Coproporphyrinogen III. Uroporphyrinogen III <=> Coproporphyrinogen III + 4 CO2 (R03197, EC 4.1.1.37). Catalysed by uroporphyrinogen decarboxylase: hemE (QJQ58_01010).
7) Coproporphyrinogen III => Coproporphyrin III. Coproporphyrinogen III + 3 Oxygen <=> Coproporphyrin III + 3 Hydrogen peroxide (R04178, EC 1.3.3.15). Catalysed by protoporphyrinogen/coproporphyrinogen III oxidase: hemG (QJQ58_01020).
8) Coproporphyrin III => Fe-coproporphyrin III. Fe-coproporphyrin III + 2 H+ <=> Coproporphyrin III + Fe2+ (R11329, EC 4.99.1.9). Catalysed by protoporphyrin/coproporphyrin ferrochelatase: hemH (QJQ58_01015), QJQ58_13955.
9) Fe-coproporphyrin III => Heme. Fe-coproporphyrin III + 2 Hydrogen peroxide <=> Heme + 2 CO2 + 4 H2O (R11522, EC 1.3.98.5). Catalysed by hydrogen peroxide-dependent heme synthase: QJQ58_15520.

[Reaction sequence 5 (genes listed for only part of it)]
1) GTP => Formamidopyrimidine nucleoside triphosphate. GTP + H2O <=> Formamidopyrimidine nucleoside triphosphate (R00428, EC 3.5.4.16). Catalysed by GTP cyclohydrolase IA: folE (QJQ58_19830).
2) Formamidopyrimidine nucleoside triphosphate => 2,5-Diaminopyrimidine nucleoside triphosphate. Formamidopyrimidine nucleoside triphosphate + H2O <=> 2,5-Diaminopyrimidine nucleoside triphosphate + Formate (R05046, EC 3.5.4.16). Catalysed by GTP cyclohydrolase IA: folE.
3) 2,5-Diaminopyrimidine nucleoside triphosphate <=> 2,5-Diamino-6-(5'-triphosphoryl-3',4'-trihydroxy-2'-oxopentyl)-amino-4-oxopyrimidine (R05048, EC 3.5.4.16). Catalysed by GTP cyclohydrolase IA: folE.
4) 2,5-Diamino-6-(5'-triphosphoryl-3',4'-trihydroxy-2'-oxopentyl)-amino-4-oxopyrimidine => 7,8-Dihydroneopterin 3'-triphosphate. 7,8-Dihydroneopterin 3'-triphosphate + H2O <=> 2,5-Diamino-6-(5'-triphosphoryl-3',4'-trihydroxy-2'-oxopentyl)-amino-4-oxopyrimidine (R04639, EC 3.5.4.16). Catalysed by GTP cyclohydrolase IA: folE.
5) 7,8-Dihydroneopterin 3'-triphosphate => Dihydroneopterin phosphate. Reaction R04638.
6) Dihydroneopterin phosphate => 7,8-Dihydroneopterin. Reaction R04621.
- Alternative to steps 5-6: 7,8-Dihydroneopterin 3'-triphosphate => 7,8-Dihydroneopterin. 7,8-Dihydroneopterin 3'-triphosphate + 3 H2O <=> 7,8-Dihydroneopterin + 3 Orthophosphate (R04620, EC 3.1.3.1). Catalysed by alkaline phosphatase: QJQ58_05570, QJQ58_11870.
7) 7,8-Dihydroneopterin => 6-(Hydroxymethyl)-7,8-dihydropterin. 7,8-Dihydroneopterin <=> Glycolaldehyde + 6-(Hydroxymethyl)-7,8-dihydropterin (R03504, EC 4.1.2.25). Catalysed by 7,8-dihydroneopterin aldolase/epimerase/oxygenase: folB (QJQ58_22365).
8) 6-(Hydroxymethyl)-7,8-dihydropterin => 6-Hydroxymethyl-7,8-dihydropterin diphosphate. ATP + 6-(Hydroxymethyl)-7,8-dihydropterin <=> AMP + 6-Hydroxymethyl-7,8-dihydropterin diphosphate (R03503, EC 2.7.6.3). Catalysed by 2-amino-4-hydroxy-6-hydroxymethyldihydropteridine diphosphokinase: folK (QJQ58_22360).
9) From the product of step 7: 6-(Hydroxymethyl)-7,8-dihydropterin => Dihydropteroate. 6-(Hydroxymethyl)-7,8-dihydropterin + 4-Aminobenzoate <=> Dihydropteroate + H2O (R03066, EC 2.5.1.15). Catalysed by dihydropteroate synthase: folP (QJQ58_22370).
10) From the product of step 8: 6-Hydroxymethyl-7,8-dihydropterin diphosphate => Dihydropteroate. 6-Hydroxymethyl-7,8-dihydropterin diphosphate + 4-Aminobenzoate <=> Diphosphate + Dihydropteroate (R03067, EC 2.5.1.15). Catalysed by dihydropteroate synthase: folP.
11) Dihydropteroate => Dihydrofolate. ATP + Dihydropteroate + L-Glutamate <=> ADP + Orthophosphate + Dihydrofolate (R02237, EC 6.3.2.12, 6.3.2.17). Catalysed by dihydrofolate synthase / folylpolyglutamate synthase: QJQ58_14795.
12) Dihydrofolate <=> Tetrahydrofolate. Tetrahydrofolate + NAD+ <=> Dihydrofolate + NADH + H+ (R00936, EC 1.5.1.3). Catalysed by dihydrofolate reductase: QJQ58_05045. Alternatively: Tetrahydrofolate + NADP+ <=> Dihydrofolate + NADPH + H+ (R00939, EC 1.5.1.3). Catalysed by dihydrofolate reductase: QJQ58_05045.

[Reaction sequence 6]
1) UMP <=> UDP. ATP + UMP <=> ADP + UDP (R00158, EC 2.7.4.22). Catalysed by uridylate kinase: pyrH (QJQ58_11295).
2) UDP <=> UTP. ATP + UDP <=> ADP + UTP (R00156, EC 2.7.4.6). Catalysed by nucleoside-diphosphate kinase: ndk (QJQ58_04190).
3) UTP => CTP. ATP + UTP + Ammonia <=> ADP + Orthophosphate + CTP (R00571, EC 6.3.4.2). Catalysed by CTP synthase: QJQ58_21970. Alternatively: ATP + UTP + L-Glutamine + H2O <=> ADP + Orthophosphate + CTP + L-Glutamate (R00573, EC 6.3.4.2). Catalysed by CTP synthase: QJQ58_21970.
4) CTP <=> CDP. ATP + CDP <=> ADP + CTP (R00570, EC 2.7.4.6). Catalysed by nucleoside-diphosphate kinase: ndk.

[Reaction sequence 7]
1) L-Aspartate => Iminoaspartate. L-Aspartate + Oxygen <=> Iminoaspartate + Hydrogen peroxide (R00481, EC 1.4.3.16). Catalysed by L-aspartate oxidase: nadB (QJQ58_22415).
2) Iminoaspartate => Quinolinate. Quinolinate + 2 H2O + Orthophosphate <=> Iminoaspartate + Glycerone phosphate (R04292, EC 2.5.1.72). Catalysed by quinolinate synthase: nadA (QJQ58_22420).
3) Quinolinate => Nicotinate D-ribonucleotide. Nicotinate D-ribonucleotide + Diphosphate + CO2 <=> Quinolinate + 5-Phospho-alpha-D-ribose 1-diphosphate (R03348, EC 2.4.2.19). Catalysed by nicotinate-nucleotide pyrophosphorylase (carboxylating): nadC (QJQ58_22410).
4) Nicotinate D-ribonucleotide => Deamino-NAD+. ATP + Nicotinate D-ribonucleotide <=> Diphosphate + Deamino-NAD+ (R03005, EC 2.7.7.18). Catalysed by nicotinate-nucleotide adenylyltransferase: QJQ58_13260.
5) Deamino-NAD+ => NAD+. ATP + Deamino-NAD+ + Ammonia <=> AMP + Diphosphate + NAD+ (R00189, EC 6.3.1.5). Catalysed by NAD+ synthase: nadE (QJQ58_20005).

[Reaction sequence 8]
1) L-Valine <=> 3-Methyl-2-oxobutanoic acid. L-Valine + 2-Oxoglutarate <=> 3-Methyl-2-oxobutanoic acid + L-Glutamate (R01214, EC 2.6.1.42). Catalysed by branched-chain amino acid aminotransferase: ilvE (QJQ58_14645).
2) 3-Methyl-2-oxobutanoic acid => 2-Dehydropantoate. 5,10-Methylenetetrahydrofolate + 3-Methyl-2-oxobutanoic acid + H2O <=> Tetrahydrofolate + 2-Dehydropantoate (R01226, EC 2.1.2.11). Catalysed by 3-methyl-2-oxobutanoate hydroxymethyltransferase: panB (QJQ58_04380).
3) 2-Dehydropantoate => (R)-Pantoate. (R)-Pantoate + NADP+ <=> 2-Dehydropantoate + NADPH + H+ (R02472, EC 1.1.1.169). Catalysed by 2-dehydropantoate 2-reductase: QJQ58_12770.
4) New starting compound: L-Aspartate => beta-Alanine. L-Aspartate <=> beta-Alanine + CO2 (R00489, EC 4.1.1.11). Catalysed by aspartate 1-decarboxylase: QJQ58_04390.
5) (R)-Pantoate + beta-Alanine => Pantothenate. ATP + (R)-Pantoate + beta-Alanine <=> AMP + Diphosphate + Pantothenate (R02473, EC 6.3.2.1). Catalysed by pantoate--beta-alanine ligase: panC (QJQ58_04385).

[Reaction sequence 9]
1) Pantothenate => D-4'-Phosphopantothenate. ATP + Pantothenate <=> ADP + D-4'-Phosphopantothenate (R03018, EC 2.7.1.33). Catalysed by type I pantothenate kinase: coaA (QJQ58_10105); type III pantothenate kinase: QJQ58_22405.
2) D-4'-Phosphopantothenate => (R)-4'-Phosphopantothenoyl-L-cysteine. CTP + D-4'-Phosphopantothenate + L-Cysteine <=> CMP + Diphosphate + (R)-4'-Phosphopantothenoyl-L-cysteine (R04231, EC 6.3.2.5). Catalysed by phosphopantothenoylcysteine decarboxylase / phosphopantothenate---cysteine ligase: coaBC (QJQ58_12200).
3) (R)-4'-Phosphopantothenoyl-L-cysteine => Pantetheine 4'-phosphate. (R)-4'-Phosphopantothenoyl-L-cysteine <=> Pantetheine 4'-phosphate + CO2 (R03269, EC 4.1.1.36). Catalysed by phosphopantothenoylcysteine decarboxylase / phosphopantothenate---cysteine ligase: coaBC.
4) Pantetheine 4'-phosphate => Dephospho-CoA. ATP + Pantetheine 4'-phosphate <=> Diphosphate + Dephospho-CoA (R03035, EC 2.7.7.3). Catalysed by pantetheine-phosphate adenylyltransferase: coaD (QJQ58_11760).
5) Dephospho-CoA => CoA. ATP + Dephospho-CoA <=> ADP + CoA (R00130, EC 2.7.1.24). Catalysed by dephospho-CoA kinase: coaE (QJQ58_00865).

[Reaction sequence 10]
1) Pimeloyl-[acyl-carrier protein] => 8-Amino-7-oxononanoate. Pimeloyl-[acyl-carrier protein] + L-Alanine <=> 8-Amino-7-oxononanoate + Acyl-carrier protein + CO2 (R10124, EC 2.3.1.47). Catalysed by 8-amino-7-oxononanoate synthase: QJQ58_19395.
2) New starting compound: Pimeloyl-CoA => 8-Amino-7-oxononanoate. Pimeloyl-CoA + L-Alanine <=> 8-Amino-7-oxononanoate + CoA + CO2 (R03210, EC 2.3.1.47). Catalysed by 8-amino-7-oxononanoate synthase: QJQ58_19395.
3) 8-Amino-7-oxononanoate => 7,8-Diaminononanoate. S-Adenosyl-L-methionine + 8-Amino-7-oxononanoate <=> S-Adenosyl-4-methylthio-2-oxobutanoate + 7,8-Diaminononanoate (R03231, EC 2.6.1.62). Catalysed by adenosylmethionine---8-amino-7-oxononanoate aminotransferase: bioA (QJQ58_19975).
4) 7,8-Diaminononanoate => Dethiobiotin. ATP + 7,8-Diaminononanoate + CO2 <=> ADP + Orthophosphate + Dethiobiotin (R03182, EC 6.3.3.3). Catalysed by dethiobiotin synthetase: bioD (QJQ58_19405).
5) Dethiobiotin => Biotin. Dethiobiotin + Sulfur donor + 2 S-Adenosyl-L-methionine + 2 e- + 2 H+ <=> Biotin + 2 L-Methionine + 2 5'-Deoxyadenosine (R01078, EC 2.8.1.6). Catalysed by biotin synthase: bioB (QJQ58_19400).

[Reaction sequence 11]
1) IMP => N6-(1,2-Dicarboxyethyl)-AMP. GTP + IMP + L-Aspartate <=> GDP + Orthophosphate + N6-(1,2-Dicarboxyethyl)-AMP (R01135, EC 6.3.4.4). Catalysed by adenylosuccinate synthase: QJQ58_22890.
2) N6-(1,2-Dicarboxyethyl)-AMP => AMP. N6-(1,2-Dicarboxyethyl)-AMP <=> Fumarate + AMP (R01083, EC 4.3.2.2). Catalysed by adenylosuccinate lyase: purB (QJQ58_18480).
3) AMP => ADP. ATP + AMP <=> 2 ADP (R00127, EC 2.7.4.3). Catalysed by adenylate kinase: QJQ58_25730.
4) ADP => ATP. ATP + NDP <=> ADP + Nucleoside triphosphate (R00331, EC 2.7.4.6). Catalysed by nucleoside-diphosphate kinase: ndk.

[Reaction sequence 12]
1) Tetrahydrofolate => 5,10-Methylenetetrahydrofolate. 5,10-Methylenetetrahydrofolate + Glycine + H2O <=> Tetrahydrofolate + L-Serine (R00945, EC 2.1.2.1). Catalysed by glycine hydroxymethyltransferase: glyA (QJQ58_24625).
2) 5,10-Methylenetetrahydrofolate <=> 5,10-Methenyltetrahydrofolate. 5,10-Methylenetetrahydrofolate + NADP+ <=> 5,10-Methenyltetrahydrofolate + NADPH (R01220, EC 1.5.1.5). Catalysed by methylenetetrahydrofolate dehydrogenase (NADP+) / methenyltetrahydrofolate cyclohydrolase: folD (QJQ58_03645).
3) 5,10-Methenyltetrahydrofolate <=> 10-Formyltetrahydrofolate. 5,10-Methenyltetrahydrofolate + H2O <=> 10-Formyltetrahydrofolate + H+ (R01655, EC 3.5.4.9). Catalysed by methylenetetrahydrofolate dehydrogenase (NADP+) / methenyltetrahydrofolate cyclohydrolase: folD.
4) 10-Formyltetrahydrofolate => Tetrahydrofolate. Tetrahydrofolate + Formate + ATP <=> ADP + Orthophosphate + 10-Formyltetrahydrofolate (R00943, EC 6.3.4.3). Catalysed by formate--tetrahydrofolate ligase: QJQ58_20925.

[Reaction sequence 13]
1) Octanoyl-[acp] => [Lipoyl-carrier protein E2]-N6-octanoyl-L-lysine. Octanoyl-[acp] + Lipoyl-carrier protein E2 <=> [Lipoyl-carrier protein E2]-N6-octanoyl-L-lysine + Acyl-carrier protein (R12427, EC 2.3.1.181). Catalysed by lipoyl(octanoyl) transferase: lipB (QJQ58_03765).
2) [Lipoyl-carrier protein E2]-N6-octanoyl-L-lysine => Enzyme N6-(dihydrolipoyl)lysine. [Lipoyl-carrier protein E2]-N6-octanoyl-L-lysine + [Fe-S] cluster scaffold protein carrying a [4Fe-4S]2+ cluster + 2 S-Adenosyl-L-methionine + 2 Reduced [2Fe-2S] ferredoxin + 8 H+ <=> Enzyme N6-(dihydrolipoyl)lysine + [Fe-S] cluster scaffold protein + 2 Hydrogen sulfide + 4 Fe2+ + 2 L-Methionine + 2 5'-Deoxyadenosine + 2 Oxidized [2Fe-2S] ferredoxin (R12423, EC 2.8.1.8). Catalysed by lipoyl synthase: lipA (QJQ58_16160).
3) From the substrate of step 1: Octanoyl-[acp] => [Glycine cleavage system H]-N6-octanoyl-L-lysine. Octanoyl-[acp] + Glycine cleavage system H <=> [Glycine cleavage system H]-N6-octanoyl-L-lysine + Acyl-carrier protein (R12428, EC 2.3.1.181). Catalysed by lipoyl(octanoyl) transferase: lipB.

This pathway is Biosynthesis of cofactors - Paenibacillus dendritiformis.
KEGG pathway pdy01240
Class: Pathway map
